Fatty acid degradation in Dehalococcoides sp. (strain CBDB1)
Subsystem of Path2Models BMID000000140741, a genome-scale metabolic model of Dehalococcoides sp. (strain CBDB1). It holds 2 reactions and 6 genes.
The model assigns no subsystems; reactions are grouped by the KEGG pathway of their KEGG reaction, so a group may be only a fragment of its pathway. Arrows are two-way because the pipeline did not curate directions.

1. Palmitate:CoA ligase (AMP-forming) (MNXR2003_i), EC 6.2.1.12, 6.2.1.3
   diphosphate(3-) + AMP + palmitoyl-CoA <-> palmitate + CoA + ATP  (intracellular)
   Genes: cbdb_A1006 or cbdb_A901 or MetaCyc_GJXW_777_MONOMER or MetaCyc_GJXW_783_MONOMER or MetaCyc_GJXW_874_MONOMER

2. primary_alcohol:NAD+ oxidoreductase (MNXR5765_i), EC 1.1.1.1, 1.1.1.71
   H(+) + NADH(2-) + aldehyde <-> NAD(+) + a primary alcohol  (intracellular)
   Genes: MetaCyc_GJXW_124_MONOMER

Genes: cbdb_A1006, cbdb_A901, MetaCyc_GJXW_777_MONOMER, MetaCyc_GJXW_783_MONOMER, MetaCyc_GJXW_874_MONOMER, MetaCyc_GJXW_124_MONOMER